One subsystem of AGORA2 Streptococcus sanguinis ATCC 29667, a genome-scale metabolic model of Streptococcus sanguinis ATCC 29667, version 2.01: 12 reactions and 14 genes.

1. L-arabinitol:NADP oxidoreductase, EC 1.1.1.21
   L-arabinitol + Nicotinamide adenine dinucleotide phosphate <=> L-arabinose + proton + Nicotinamide adenine dinucleotide phosphate - reduced  (cytosol)
   Genes: HMPREF8573_RS00355

2. L-arabinose isomerase, EC 5.3.1.4
   L-arabinose <=> L-Ribulose  (cytosol)
   Genes: WP_002925398.1 or HMPREF8573_RS06400

3. D ribose aldose ketose isomerase
   D-ribose <=> D-ribulose  (cytosol)
   Genes: HMPREF8573_RS05705

4. GDP-L-galactose phosphorylase
   hydrogenphosphate + GDP-L-galactose <=> D-galactopyranose 1-phosphate + GDP + proton  (cytosol)
   Genes: WP_002924865.1

5. D-Galactono-1,4-lactone hydroxyacylhydrolase
   gamma-D-Galactonolactone + Water <=> D-Galactonate + proton  (cytosol)
   Genes: WP_002927426.1

6. ATP:D-galacturonate 1-phosphotransferase
   ATP + D-Galacturonate <=> ADP + D-Galacturonate 1-phosphate  (cytosol)
   Genes: WP_032907433.1

7. glucuronate isomerase (D-glucuronate), EC 5.3.1.12
   D-glucuronate <=> D-Fructuronate  (cytosol)
   Genes: WP_002924249.1

8. glucuronate isomerase (D-galacturonate), EC 5.3.1.12
   D-Galacturonate <=> D-Tagaturonate  (cytosol)
   Genes: WP_002924249.1

9. ATP:D-ribulose-5-phosphate 1-phosphotransferase, EC 2.7.1.19
   ATP + D-ribulose 5-phosphate(2-) <=> ADP + proton + D-Ribulose 1,5-bisphosphate  (cytosol)
   Genes: WP_002927284.1 or HMPREF8573_RS03660

10. L-ribulose-5-phosphate 3-epimerase, EC 5.1.3.22, 5.-.-.-
   L-Ribulose 5-phosphate <=> L-Xylulose 5-phosphate  (cytosol)
   Genes: 997356.4.1525_38.peg

11. UDP galactose:undecaprenyl-phosphate galactose phosphotransferase
   Undecaprenyl phosphate + UDP-D-galactose(2-) <=> alpha-D-Galactosyl-diphosphoundecaprenol + UMP  (cytosol)
   Genes: HMPREF8573_RS03400

12. xylose isomerase, EC 5.3.1.5
   aldehydo-D-xylose <=> D-xylulose  (cytosol)
   Genes: WP_032908251.1 or HMPREF8573_RS03710

Genes: HMPREF8573_RS00355, WP_002925398.1, HMPREF8573_RS06400, HMPREF8573_RS05705, WP_002924865.1, WP_002927426.1, WP_032907433.1, WP_002924249.1, WP_002927284.1, HMPREF8573_RS03660, 997356.4.1525_38.peg, HMPREF8573_RS03400, WP_032908251.1, HMPREF8573_RS03710

Subsystem: Pentose and glucuronate interconversions